# Metabolic pathways - Peromyscus leucopus (white-footed mouse) (part 11 of 15)
KEGG pathway pleu01100
Organism: Peromyscus leucopus (white-footed mouse) (Eukaryotes > Animals > Mammals > Rodents)
Genes are placed on KEGG's reference pathway by orthology. The organism may not use every step.

## Further reactions
* Estrone <=> Estradiol-17beta. Estradiol-17beta + NADP+ <=> Estrone + NADPH + H+ (R02353, EC 1.1.1.51, 1.1.1.62). Catalysed by 17beta-estradiol 17-dehydrogenase: Hsd17b1; aldo-keto reductase family 1 member C3: 114708096; 17beta-estradiol 17-dehydrogenase / very-long-chain 3-oxoacyl-CoA reductase: Hsd17b12; 17beta-estradiol 17-dehydrogenase / 3alpha(17beta)-hydroxysteroid dehydrogenase (NAD+): Hsd17b2; 17beta-estradiol 17-dehydrogenase / all-trans-retinol dehydrogenase (NAD+) / 3alpha(17beta)-hydroxysteroid dehydrogenase (NAD+): 114686923; 17beta-estradiol 17-dehydrogenase / 3alpha(17beta)-hydroxysteroid dehydrogenase (NAD+) / 3-oxoacyl-[acyl-carrier protein] reductase alpha subunit: Hsd17b8; 17beta-estradiol 17-dehydrogenase / 3beta-hydroxysteroid 3-dehydrogenase: Hsd17b7.
* Estrone <=> 16alpha-Hydroxyestrone. Estrone + H+ + Oxygen + NADPH <=> 16alpha-Hydroxyestrone + NADP+ + H2O (R02356, EC 1.14.14.1). Catalysed by cytochrome P450 family 3 subfamily A: 114684379, 114684384, 114684395, 114685030, 114685037, 114687273, 114687275, 114687326, 114687328, 114687403, 114687726, 114688299, 114688300, 114689169, 114689336, 119087101.
* Thymine <=> Thymidine. Thymidine + Orthophosphate <=> Thymine + 2-Deoxy-D-ribose 1-phosphate (R01570, EC 2.4.2.4). Catalysed by thymidine phosphorylase: Tymp (114693029).
* Thymidine <=> dTMP. ATP + Thymidine <=> ADP + dTMP (R01567, EC 2.7.1.21). Catalysed by thymidine kinase: Tk2 (114703538), Tk1 (114708957).
* dTMP <=> dTDP. dTDP + H2O <=> dTMP + Orthophosphate (R02092, EC 3.6.1.5). Catalysed by apyrase: Entpd3, Entpd8, Entpd1.
* dTDP <=> dTTP. dTTP + H2O <=> dTDP + Orthophosphate (R02095, EC 3.6.1.5). Catalysed by apyrase: Entpd3, Entpd8, Entpd1.
* dTTP <=> dTMP. dTTP + H2O <=> dTMP + Diphosphate (R11323, EC 3.6.1.9). Catalysed by ectonucleotide pyrophosphatase/phosphodiesterase family member 1/3: Enpp3, Enpp1.
* Thymidine <=> dTMP. dTMP + H2O <=> Thymidine + Orthophosphate (R01569, EC 3.1.3.5, 3.1.3.89). Catalysed by 5'-nucleotidase: Nt5c1a, Nt5m, 114692019, Nt5c2, 114703286, Nt5c; 5'-deoxynucleotidase: Hddc2, 114695970; 5'-nucleotidase: Nt5e.
* iGb3-Cer + UDP-N-acetyl-D-galactosamine <=> iGb4-Cer. UDP-N-acetyl-D-galactosamine + iGb3-Cer <=> UDP + iGb4-Cer (R11321, EC 2.4.1.79). Catalysed by galactosylgalactosylglucosylceramide beta-D-acetylgalactosaminyltransferase: B3galnt1.
* iGb4-Cer + UDP-N-acetyl-D-galactosamine <=> (Gal)2 (GalNAc)2 (Glc)1 (Cer)1. UDP-N-acetyl-D-galactosamine + iGb4-Cer <=> UDP + G02977 (R11322, EC 2.4.1.88). Catalysed by globoside alpha-N-acetylgalactosaminyltransferase: Gbgt1 (114702787).
* Thomsen-Friedenreich antigen <=> Sialyl T antigen. CMP-N-acetylneuraminate + Thomsen-Friedenreich antigen <=> CMP + Sialyl T antigen (R05913, EC 2.4.3.4). Catalysed by beta-galactoside alpha-2,3-sialyltransferase (sialyltransferase 4A): St3gal1 (114697712); beta-galactoside alpha-2,3-sialyltransferase (sialyltransferase 4B): St3gal2 (114708059).
* Sialyl T antigen <=> (Gal)1 (GalNAc)1 (Neu5Ac)2 (Ser/Thr)1. CMP-N-acetylneuraminate + Sialyl T antigen <=> CMP + G00027 (R05914, EC 2.4.3.3, 2.4.3.7). Catalysed by N-acetylgalactosaminide alpha-2,6-sialyltransferase (sialyltransferase 7C): St6galnac3 (114699850); N-acetylgalactosaminide alpha-2,6-sialyltransferase (sialyltransferase 7D): St6galnac4 (114703806); alpha-N-acetylgalactosaminide alpha-2,6-sialyltransferase (sialyltransferase 7B): St6galnac2 (114707085).
* (GalNAc)1 (GlcNAc)1 (Ser/Thr)1 <=> (Gal)1 (GalNAc)1 (GlcNAc)1 (Ser/Thr)1. UDP-D-galactose + G00031 <=> UDP + G00032 (R07628, EC 2.4.1.-). Catalysed by beta-1,4-galactosyltransferase 5: B4galt5.
* Biotin <=> Biotinyl-5'-AMP. ATP + Biotin <=> Diphosphate + Biotinyl-5'-AMP (R01074, EC 6.3.4.10, 6.3.4.11, 6.3.4.15, 6.3.4.9). Catalysed by biotin---protein ligase: Hlcs (114700373).
* Biotinyl-5'-AMP <=> Holo-[carboxylase]. Biotinyl-5'-AMP + Apo-[carboxylase] <=> AMP + Holo-[carboxylase] (R05145, EC 6.3.4.10, 6.3.4.11, 6.3.4.15, 6.3.4.9). Catalysed by biotin---protein ligase: Hlcs.
* HCO3- <=> CO2. HCO3- + H+ <=> CO2 + H2O (R10092, EC 4.2.1.1). Catalysed by carbonic anhydrase: Ca14 (114682376), Ca6 (114684025), 114685728, Ca12 (114691063), Ca8 (114699449), Ca5a (114700932), Ca9 (114703280), Ca7 (114703545), Ca13 (114704097), Ca3 (114704098), 114704125, Ca5b (114705702); carbonic anhydrase 2: 114704100; carbonic anhydrase 4: Ca4 (114707718).
* Starch <=> alpha-D-Glucose. Starch + H2O <=> D-Glucose + Starch (R01790, EC 3.2.1.3). Catalysed by maltase-glucoamylase: 114684450, 114684453.
* Starch <=> Dextrin. Starch <=> Dextrin + Maltose (R02112, EC 3.2.1.1). Catalysed by alpha-amylase: 114711014, 114711015, 114711020, 114711021.
* Maltodextrin <=> Maltose. Maltodextrin + H2O <=> Maltose (R11262, EC 3.2.1.1). Catalysed by alpha-amylase: 114711014, 114711015, 114711020, 114711021.
* Maltose <=> D-Glucose. Maltose + H2O <=> 2 D-Glucose (R00028, EC 3.2.1.20). Catalysed by maltase-glucoamylase: 114684450, 114684453; lysosomal alpha-glucosidase: Gaa; neutral alpha-glucosidase C: Ganc.
* S-Adenosyl-L-homocysteine <=> S-Adenosyl-L-methionine. S-Adenosyl-L-methionine + Glycine <=> S-Adenosyl-L-homocysteine + Sarcosine (R00367, EC 2.1.1.20). Catalysed by glycine N-methyltransferase: Gnmt (114705340).
* 6-Pyruvoyltetrahydropterin <=> 6-Lactoyl-5,6,7,8-tetrahydropterin. 6-Lactoyl-5,6,7,8-tetrahydropterin + NADP+ <=> 6-Pyruvoyltetrahydropterin + NADPH + H+ (R04285, EC 1.1.1.184, 1.1.1.21). Catalysed by aldehyde reductase: 114691033, 114691034, 114691036, 114691037, 114691039; carbonyl reductase 1: 114689098, 114700346, 119088843.
* 6-Lactoyl-5,6,7,8-tetrahydropterin <=> Tetrahydrobiopterin. Tetrahydrobiopterin + NADP+ <=> 6-Lactoyl-5,6,7,8-tetrahydropterin + NADPH + H+ (R01813, EC 1.1.1.153). Catalysed by sepiapterin reductase: Spr.
* Tetrahydrobiopterin <=> Dihydrobiopterin. Dihydrobiopterin + NADH + H+ <=> Tetrahydrobiopterin + NAD+ (R01793, EC 1.5.1.34). Catalysed by dihydropteridine reductase: Qdpr (114690877).
* 7,8-Dihydrobiopterin <=> Sepiapterin. 7,8-Dihydrobiopterin + NADP+ <=> Sepiapterin + NADPH + H+ (R02975, EC 1.1.1.153, 1.1.1.184). Catalysed by sepiapterin reductase: Spr; carbonyl reductase 1: 114689098, 114700346, 119088843.
* Tetrahydrobiopterin <=> Dihydrobiopterin. Dihydrobiopterin + NADPH + H+ <=> Tetrahydrobiopterin + NADP+ (R01794, EC 1.5.1.34). Catalysed by dihydropteridine reductase: Qdpr.
* Tetrahydrobiopterin <=> 4a-Hydroxytetrahydrobiopterin. L-Phenylalanine + Tetrahydrobiopterin + Oxygen <=> L-Tyrosine + 4a-Hydroxytetrahydrobiopterin (R07211, EC 1.14.16.1). Catalysed by phenylalanine-4-hydroxylase: Pah.
* 4a-Hydroxytetrahydrobiopterin <=> Dihydrobiopterin. 4a-Hydroxytetrahydrobiopterin <=> Dihydrobiopterin + H2O (R04734, EC 4.2.1.96). Catalysed by 4a-hydroxytetrahydrobiopterin dehydratase: Pcbd2 (114688962), Pcbd1 (114704741).
* Tetrahydrobiopterin <=> 4a-Hydroxytetrahydrobiopterin. L-Tyrosine + Tetrahydrobiopterin + Oxygen <=> 3,4-Dihydroxy-L-phenylalanine + 4a-Hydroxytetrahydrobiopterin (R07212, EC 1.14.16.2). Catalysed by tyrosine 3-monooxygenase: Th.
* Tetrahydrobiopterin <=> 4a-Hydroxytetrahydrobiopterin. L-Tryptophan + Tetrahydrobiopterin + Oxygen <=> 5-Hydroxy-L-tryptophan + 4a-Hydroxytetrahydrobiopterin (R07213, EC 1.14.16.4). Catalysed by tryptophan 5-monooxygenase: Tph2, Tph1.
* Tetrahydrobiopterin <=> 6-(1'-Hydroxy-2'-oxopropyl)-tetrahydropterin. Tetrahydrobiopterin + NADP+ <=> 6-(1'-Hydroxy-2'-oxopropyl)-tetrahydropterin + NADPH + H+ (R11764, EC 1.1.1.21). Catalysed by aldehyde reductase: 114691033, 114691034, 114691036, 114691037, 114691039.
* 6-(1'-Hydroxy-2'-oxopropyl)-tetrahydropterin <=> 6-Pyruvoyltetrahydropterin. 6-(1'-Hydroxy-2'-oxopropyl)-tetrahydropterin + NADP+ <=> 6-Pyruvoyltetrahydropterin + NADPH + H+ (R11763, EC 1.1.1.153, 1.1.1.213). Catalysed by sepiapterin reductase: Spr; aldo-keto reductase family 1 member C3: 114708096.
* Tetrahydrobiopterin <=> 7,8-Dihydrobiopterin. Tetrahydrobiopterin + NADP+ <=> 7,8-Dihydrobiopterin + NADPH + H+ (R11765, EC 1.5.1.3). Catalysed by dihydrofolate reductase: 114682165.
* Naringenin <=> Naringenin 7-O-beta-D-glucoside. Naringenin 7-O-beta-D-glucoside + H2O <=> Naringenin + beta-D-Glucose (R13081, EC 3.2.1.21). Catalysed by beta-glucosidase: 114690923.
* Tyramine <=> 4-Hydroxyphenylacetaldehyde. Tyramine + H2O + Oxygen <=> 4-Hydroxyphenylacetaldehyde + Ammonia + Hydrogen peroxide (R02382, EC 1.4.3.21, 1.4.3.4). Catalysed by monoamine oxidase: Maob, 114697631; primary-amine oxidase: Aoc3, Aoc2.
* Very-long-chain acyl-CoA <=> Very-long-chain trans-2,3-dehydroacyl-CoA. Very-long-chain acyl-CoA + NADP+ <=> Very-long-chain trans-2,3-dehydroacyl-CoA + NADPH + H+ (R10828, EC 1.3.1.93). Catalysed by very-long-chain enoyl-CoA reductase: Tecr (114688224).
* 1,3-Diaminopropane <=> 3-Aminopropanal. 1,3-Diaminopropane + Oxygen + H2O <=> 3-Aminopropanal + Ammonia + Hydrogen peroxide (R03139, EC 1.4.3.21). Catalysed by primary-amine oxidase: Aoc3, Aoc2.
* (S)-4-Hydroxymandelonitrile <=> Dhurrin. Dhurrin + H2O <=> (S)-4-Hydroxymandelonitrile + beta-D-Glucose (R10035, EC 3.2.1.21). Catalysed by beta-glucosidase: 114690923.
* Sphinganine <=> Sphinganine 1-phosphate. ATP + Sphinganine <=> ADP + Sphinganine 1-phosphate (R02976, EC 2.7.1.91). Catalysed by sphingosine kinase: Sphk2, Sphk1.
* Sphinganine 1-phosphate <=> Ethanolamine phosphate. Sphinganine 1-phosphate <=> Ethanolamine phosphate + Hexadecanal (R02464, EC 4.1.2.27). Catalysed by sphinganine-1-phosphate aldolase: Sgpl1.
* Ethanolamine phosphate <=> Acetaldehyde. Ethanolamine phosphate + H2O <=> Acetaldehyde + Ammonia + Orthophosphate (R00748, EC 4.2.3.2). Catalysed by ethanolamine-phosphate phospho-lyase: Etnppl (114682790).
* Sphinganine <=> Dihydroceramide. Dihydroceramide + H2O <=> Fatty acid + Sphinganine (R06518, EC 3.5.1.23). Catalysed by dihydroceramidase: Acer3 (114698683); acid ceramidase: Asah1.
* Sphinganine <=> Sphinganine 1-phosphate. Sphinganine 1-phosphate + H2O <=> Sphinganine + Orthophosphate (R06520, EC 3.1.3.4). Catalysed by phospholipid phosphatase: Plpp2, Plpp1, Plpp3; sphingosine-1-phosphate phosphatase 1: Sgpp1 (114683641); sphingosine-1-phosphate phosphotase 2: Sgpp2 (114706790).
* Phytosphingosine <=> Phytoceramide. Phytoceramide + H2O <=> Fatty acid + Phytosphingosine (R06528, EC 3.5.1.23). Catalysed by acid ceramidase: Asah1.
* N-Acylsphingosine <=> Ceramide 1-phosphate. ATP + N-Acylsphingosine <=> ADP + Ceramide 1-phosphate (R01495, EC 2.7.1.138). Catalysed by ceramide kinase: Cerk (114699210).
* N-Acylsphingosine <=> Sphingosine. Acyl-CoA + Sphingosine <=> CoA + N-Acylsphingosine (R01496, EC 2.3.1.291, 2.3.1.297, 2.3.1.298, 2.3.1.299). Catalysed by sphingoid base N-stearoyltransferase: Cers1; sphingoid base N-palmitoyltransferase: Cers5, Cers6; very-long-chain ceramide synthase: Cers2, Cers4; very-long-chain ceramide synthase / ultra-long-chain ceramide synthase: Cers3.
* Sphingosine <=> Psychosine. UDP-alpha-D-galactose + Sphingosine <=> UDP + Psychosine (R01928, EC 2.4.1.47). Catalysed by ceramide galactosyltransferase: Ugt8.
* Sphingosine <=> Sphingosine 1-phosphate. Sphingosine 1-phosphate + H2O <=> Sphingosine + Orthophosphate (R06521, EC 3.1.3.4). Catalysed by phospholipid phosphatase: Plpp2, Plpp1, Plpp3; sphingosine-1-phosphate phosphatase 1: Sgpp1; sphingosine-1-phosphate phosphotase 2: Sgpp2.
* Sphingosine <=> Psychosine. Psychosine + H2O <=> D-Galactose + Sphingosine (R13179, EC 3.2.1.46). Catalysed by galactosylceramidase: Galc (114697580).
* N-Acylsphingosine <=> Glucosylceramide. Glucosylceramide + H2O <=> D-Glucose + N-Acylsphingosine (R01498, EC 3.2.1.45). Catalysed by glucosylceramidase: Gba1 (114707934); non-lysosomal glucosylceramidase: Gba2 (114703206).
* N-Acylsphingosine <=> Sphingomyelin. Sphingomyelin + H2O <=> N-Acylsphingosine + Choline phosphate (R02541, EC 3.1.4.12). Catalysed by sphingomyelin phosphodiesterase: Smpd1 (114683813); sphingomyelin phosphodiesterase 2: Smpd2 (114707526); sphingomyelin phosphodiesterase 3: Smpd3 (114683435); sphingomyelin phosphodiesterase 4: 114688140; ectonucleotide pyrophosphatase/phosphodiesterase family member 7: Enpp7 (114708939).
* N-Acylsphingosine <=> Galactosylceramide. Galactosylceramide + H2O <=> D-Galactose + N-Acylsphingosine (R03617, EC 3.2.1.46). Catalysed by galactosylceramidase: Galc.
* Galactosylceramide <=> GM4. Galactosylceramide + N-Acetylneuraminate <=> GM4 + H2O (R04018, EC 3.2.1.18). Catalysed by sialidase-1: Neu1 (114705873); sialidase-2/3/4: Neu2 (114697889), Neu3 (114698705), Neu4 (114707818).
* Galactosylceramide <=> Sulfatide. Sulfatide + H2O <=> Galactosylceramide + Sulfate (R04856, EC 3.1.6.8). Catalysed by arylsulfatase A: Arsa (114693035).
* N-Acylsphingosine <=> Ceramide 1-phosphate. Ceramide 1-phosphate + H2O <=> N-Acylsphingosine + Orthophosphate (R06522, EC 3.1.3.4). Catalysed by phospholipid phosphatase: Plpp2, Plpp1, Plpp3; sphingosine-1-phosphate phosphatase 1: Sgpp1; sphingosine-1-phosphate phosphotase 2: Sgpp2.
* N-Acylsphingosine <=> Sphingomyelin. N-Acylsphingosine + Phosphatidylcholine <=> Sphingomyelin + 1,2-Diacyl-sn-glycerol (R08969, EC 2.7.8.27). Catalysed by sphingomyelin synthase / ceramide phosphoethanolamine synthase / phosphatidylethanolamine phospholipase C: Sgms2 (114682862).
* S-(Hydroxymethyl)glutathione <=> S-Formylglutathione. S-(Hydroxymethyl)glutathione + NAD+ <=> S-Formylglutathione + NADH + H+ (R06983, EC 1.1.1.284). Catalysed by S-(hydroxymethyl)glutathione dehydrogenase / alcohol dehydrogenase: 114687375.
* S-Formylglutathione <=> Formate. S-Formylglutathione + H2O <=> Formate + Glutathione (R00527, EC 3.1.2.12). Catalysed by S-formylglutathione hydrolase: Esd (114698803), 114699144.
* (GlcNAc)2 (Man)5 (Asn)1 <=> (GlcNAc)3 (Man)5 (Asn)1. UDP-N-acetyl-D-glucosamine + G00012 <=> UDP + G00013 (R05983, EC 2.4.1.101). Catalysed by alpha-1,3-mannosyl-glycoprotein beta-1,2-N-acetylglucosaminyltransferase: 114681582, Mgat1 (114706390).
* (GalNAc)2 (GlcA)1 (S)2 <=> DWA-2. G12336 + H2O <=> DWA-2 + N-Acetylgalactosamine 4-sulfate (R07825, EC 3.2.1.35). Catalysed by hyaluronoglucosaminidase: 114695583, 114695593, 114695618, Hyal1, Hyal3, Hyal2.
* Molybdoenzyme molybdenum cofactor <=> Thio-molybdenum cofactor. Molybdoenzyme molybdenum cofactor + L-Cysteine + Reduced acceptor + H+ <=> Thio-molybdenum cofactor + L-Alanine + H2O + Acceptor (R11583, EC 2.8.1.9). Catalysed by molybdenum cofactor sulfurtransferase: Mocos (114691673).
* Dopamine <=> 3,4-Dihydroxyphenylacetaldehyde. Dopamine + H2O + Oxygen <=> 3,4-Dihydroxyphenylacetaldehyde + Ammonia + Hydrogen peroxide (R04300, EC 1.4.3.21, 1.4.3.4). Catalysed by monoamine oxidase: Maob, 114697631; primary-amine oxidase: Aoc3, Aoc2.
* Dopamine <=> 3-Methoxytyramine. S-Adenosyl-L-methionine + Dopamine <=> S-Adenosyl-L-homocysteine + 3-Methoxytyramine (R04301, EC 2.1.1.6). Catalysed by catechol O-methyltransferase: 114681002, 114681003, 114681004, 114706597.
* 3-Methoxytyramine <=> 3-Methoxy-4-hydroxyphenylacetaldehyde. 3-Methoxytyramine + H2O + Oxygen <=> 3-Methoxy-4-hydroxyphenylacetaldehyde + Hydrogen peroxide + Ammonia (R04890, EC 1.4.3.4). Catalysed by monoamine oxidase: Maob, 114697631.
* 3-Methoxy-4-hydroxyphenylacetaldehyde <=> Homovanillate. 3-Methoxy-4-hydroxyphenylacetaldehyde + NAD+ + H2O <=> Homovanillate + NADH + H+ (R04888, EC 1.2.1.5). Catalysed by aldehyde dehydrogenase (NAD(P)+): Aldh3a1, Aldh3b1, 114695284, 114695306.
* Homovanillate <=> 3,4-Dihydroxyphenylacetate. S-Adenosyl-L-methionine + 3,4-Dihydroxyphenylacetate <=> S-Adenosyl-L-homocysteine + Homovanillate (R03304, EC 2.1.1.6). Catalysed by catechol O-methyltransferase: 114681002, 114681003, 114681004, 114706597.
* 3-Methoxy-4-hydroxyphenylacetaldehyde <=> Homovanillate. 3-Methoxy-4-hydroxyphenylacetaldehyde + NADP+ + H2O <=> Homovanillate + NADPH + H+ (R04889, EC 1.2.1.5). Catalysed by aldehyde dehydrogenase (NAD(P)+): Aldh3a1, Aldh3b1, 114695284, 114695306.
* gamma-L-Glutamyl-L-cysteine <=> 5-Oxoproline + L-Cysteine (R02743, EC 4.3.2.9). Catalysed by gamma-glutamylcyclotransferase: Ggct (114689711).
* 5-Oxoproline <=> L-Glutamate. ATP + 5-Oxoproline + 2 H2O <=> ADP + Orthophosphate + L-Glutamate (R00251, EC 3.5.2.9). Catalysed by 5-oxoprolinase (ATP-hydrolysing): Oplah (114694163).
* Propanoate <=> Propanoyl-CoA. ATP + Propanoate + CoA <=> AMP + Diphosphate + Propanoyl-CoA (R00925, EC 6.2.1.1, 6.2.1.17). Catalysed by acetyl-CoA synthetase: Acss2, Acss1; propionyl-CoA synthetase: Acss3 (114695628).
* D-Tagatose 6-phosphate <=> D-Tagatose 1,6-bisphosphate. D-Tagatose 6-phosphate + ATP <=> D-Tagatose 1,6-bisphosphate + ADP (R03236, EC 2.7.1.11). Catalysed by 6-phosphofructokinase 1: Pfkl, Pfkp, Pfkm.
* D-Tagatose 6-phosphate <=> D-Tagatose 1,6-bisphosphate. CTP + D-Tagatose 6-phosphate <=> CDP + D-Tagatose 1,6-bisphosphate (R03237, EC 2.7.1.11). Catalysed by 6-phosphofructokinase 1: Pfkl, Pfkp, Pfkm.
* D-Tagatose 6-phosphate <=> D-Tagatose 1,6-bisphosphate. UTP + D-Tagatose 6-phosphate <=> UDP + D-Tagatose 1,6-bisphosphate (R03238, EC 2.7.1.11). Catalysed by 6-phosphofructokinase 1: Pfkl, Pfkp, Pfkm.
* D-Tagatose 6-phosphate <=> D-Tagatose 1,6-bisphosphate. ITP + D-Tagatose 6-phosphate <=> IDP + D-Tagatose 1,6-bisphosphate (R03239, EC 2.7.1.11). Catalysed by 6-phosphofructokinase 1: Pfkl, Pfkp, Pfkm.
* D-myo-Inositol 1,4,5-trisphosphate <=> 1D-myo-Inositol 1,4-bisphosphate. D-myo-Inositol 1,4,5-trisphosphate + H2O <=> 1D-myo-Inositol 1,4-bisphosphate + Orthophosphate (R03394, EC 3.1.3.56). Catalysed by inositol polyphosphate 5-phosphatase INPP5A: Inpp5a; inositol polyphosphate 5-phosphatase INPP5J/K: Inpp5k, Inpp5j.
* 1D-myo-Inositol 1,4-bisphosphate <=> myo-Inositol 4-phosphate. 1D-myo-Inositol 1,4-bisphosphate + H2O <=> myo-Inositol 4-phosphate + Orthophosphate (R03393, EC 3.1.3.57). Catalysed by inositol polyphosphate 1-phosphatase: Inpp1.
* myo-Inositol 4-phosphate <=> myo-Inositol. myo-Inositol 4-phosphate + H2O <=> myo-Inositol + Orthophosphate (R01186, EC 3.1.3.25). Catalysed by myo-inositol-1(or 4)-monophosphatase: Impa2, Impa1.
* 1D-myo-Inositol 1,3,4,5-tetrakisphosphate <=> 1D-myo-Inositol 1,3,4-trisphosphate. ATP + 1D-myo-Inositol 1,3,4-trisphosphate <=> ADP + 1D-myo-Inositol 1,3,4,5-tetrakisphosphate (R03428, EC 2.7.1.159). Catalysed by inositol-1,3,4-trisphosphate 5/6-kinase / inositol-tetrakisphosphate 1-kinase: Itpk1.
* D-myo-Inositol 1,4,5-trisphosphate <=> 1D-myo-Inositol 1,4,5,6-tetrakisphosphate. ATP + D-myo-Inositol 1,4,5-trisphosphate <=> ADP + 1D-myo-Inositol 1,4,5,6-tetrakisphosphate (R05800, EC 2.7.1.151). Catalysed by inositol-polyphosphate multikinase: Ipmk.
* 1D-myo-Inositol 1,4,5,6-tetrakisphosphate <=> 1D-myo-Inositol 1,3,4,5,6-pentakisphosphate. ATP + 1D-myo-Inositol 1,4,5,6-tetrakisphosphate <=> ADP + 1D-myo-Inositol 1,3,4,5,6-pentakisphosphate (R05801, EC 2.7.1.151). Catalysed by inositol-polyphosphate multikinase: Ipmk.
* Putrescine <=> 4-Aminobutyraldehyde. Putrescine + Oxygen + H2O <=> 4-Aminobutyraldehyde + Ammonia + Hydrogen peroxide (R01151, EC 1.4.3.22). Catalysed by diamine oxidase: 114700050, 114700051, 114700052, 114700053.
* 4-Aminobutyraldehyde <=> 4-Aminobutanoate. 4-Aminobutyraldehyde + NADP+ + H2O <=> 4-Aminobutanoate + NADPH + H+ (R01986, EC 1.2.1.3). Catalysed by aldehyde dehydrogenase (NAD+): Aldh2, Aldh3a2, Aldh1b1, Aldh16a1; aldehyde dehydrogenase family 9 member A1: Aldh9a1, 114694603, 114695271; aldehyde dehydrogenase family 7 member A1: Aldh7a1.
* 4-Aminobutyraldehyde <=> 4-Aminobutanoate. 4-Aminobutyraldehyde + NAD+ + H2O <=> 4-Aminobutanoate + NADH + H+ (R02549, EC 1.2.1.3). Catalysed by aldehyde dehydrogenase (NAD+): Aldh2, Aldh3a2, Aldh1b1, Aldh16a1; aldehyde dehydrogenase family 9 member A1: Aldh9a1, 114694603, 114695271; aldehyde dehydrogenase family 7 member A1: Aldh7a1.
* N-Methylputrescine <=> 1-Methylpyrrolinium. N-Methylputrescine + Oxygen + H+ <=> 1-Methylpyrrolinium + Hydrogen peroxide + Ammonia (R04027, EC 1.4.3.21). Catalysed by primary-amine oxidase: Aoc3, Aoc2.
* Putrescine <=> N-Acetylputrescine. Acetyl-CoA + Putrescine <=> CoA + N-Acetylputrescine (R01154, EC 2.3.1.57). Catalysed by diamine N-acetyltransferase: Sat2 (114693176), Sat1 (114695771).
* Spermidine <=> Spermine. S-Adenosylmethioninamine + Spermidine <=> 5'-Methylthioadenosine + Spermine (R02869, EC 2.5.1.22). Catalysed by spermine synthase: Sms (114695779).
* 5-Hydroxy-L-tryptophan <=> 5-Hydroxy-N-formylkynurenine. 5-Hydroxy-L-tryptophan + Oxygen <=> 5-Hydroxy-N-formylkynurenine (R02702, EC 1.13.11.52). Catalysed by indoleamine 2,3-dioxygenase: Ido1, Ido2.
* 5-Hydroxy-N-formylkynurenine <=> 5-Hydroxykynurenine. 5-Hydroxy-N-formylkynurenine + H2O <=> 5-Hydroxykynurenine + Formate (R04911, EC 3.5.1.9). Catalysed by arylformamidase: Afmid.
* L-Noradrenaline <=> 3,4-Dihydroxymandelaldehyde. L-Noradrenaline + H2O + Oxygen <=> 3,4-Dihydroxymandelaldehyde + Ammonia + Hydrogen peroxide (R02532, EC 1.4.3.4). Catalysed by monoamine oxidase: Maob, 114697631.
* 3,4-Dihydroxymandelaldehyde <=> L-Adrenaline. L-Adrenaline + H2O + Oxygen <=> 3,4-Dihydroxymandelaldehyde + Methylamine + Hydrogen peroxide (R02919, EC 1.4.3.4). Catalysed by monoamine oxidase: Maob, 114697631.
* L-Adrenaline <=> L-Metanephrine. S-Adenosyl-L-methionine + L-Adrenaline <=> S-Adenosyl-L-homocysteine + L-Metanephrine (R02920, EC 2.1.1.6). Catalysed by catechol O-methyltransferase: 114681002, 114681003, 114681004, 114706597.
* L-Metanephrine <=> 3-Methoxy-4-hydroxyphenylglycolaldehyde. L-Metanephrine + H2O + Oxygen <=> 3-Methoxy-4-hydroxyphenylglycolaldehyde + Hydrogen peroxide + Methylamine (R04894, EC 1.4.3.4). Catalysed by monoamine oxidase: Maob, 114697631.
* 3-Methoxy-4-hydroxyphenylglycolaldehyde <=> 3-Methoxy-4-hydroxymandelate. 3-Methoxy-4-hydroxyphenylglycolaldehyde + NAD+ + H2O <=> 3-Methoxy-4-hydroxymandelate + NADH + H+ (R04891, EC 1.2.1.5). Catalysed by aldehyde dehydrogenase (NAD(P)+): Aldh3a1, Aldh3b1, 114695284, 114695306.
* 3-Methoxy-4-hydroxyphenylglycolaldehyde <=> 3-Methoxy-4-hydroxymandelate. 3-Methoxy-4-hydroxyphenylglycolaldehyde + NADP+ + H2O <=> 3-Methoxy-4-hydroxymandelate + NADPH + H+ (R04892, EC 1.2.1.5). Catalysed by aldehyde dehydrogenase (NAD(P)+): Aldh3a1, Aldh3b1, 114695284, 114695306.
* 3,4-Dihydroxymandelaldehyde <=> 3,4-Dihydroxyphenylethyleneglycol. 3,4-Dihydroxyphenylethyleneglycol + NAD+ <=> 3,4-Dihydroxymandelaldehyde + NADH + H+ (R04880, EC 1.1.1.1). Catalysed by S-(hydroxymethyl)glutathione dehydrogenase / alcohol dehydrogenase: 114687375; alcohol dehydrogenase 1/7: Adh7, 114683370; alcohol dehydrogenase 6: 114687376; alcohol dehydrogenase 4: 114687378.
* 3,4-Dihydroxyphenylethyleneglycol <=> 3-Methoxy-4-hydroxyphenylethyleneglycol. S-Adenosyl-L-methionine + 3,4-Dihydroxyphenylethyleneglycol <=> S-Adenosyl-L-homocysteine + 3-Methoxy-4-hydroxyphenylethyleneglycol (R04881, EC 2.1.1.6). Catalysed by catechol O-methyltransferase: 114681002, 114681003, 114681004, 114706597.
* 3,4-Dihydroxymandelaldehyde <=> 3,4-Dihydroxymandelate. 3,4-Dihydroxymandelaldehyde + NAD+ + H2O <=> 3,4-Dihydroxymandelate + NADH + H+ (R04882, EC 1.2.1.5). Catalysed by aldehyde dehydrogenase (NAD(P)+): Aldh3a1, Aldh3b1, 114695284, 114695306.
* 3,4-Dihydroxymandelate <=> 3-Methoxy-4-hydroxymandelate. S-Adenosyl-L-methionine + 3,4-Dihydroxymandelate <=> S-Adenosyl-L-homocysteine + 3-Methoxy-4-hydroxymandelate (R04887, EC 2.1.1.6). Catalysed by catechol O-methyltransferase: 114681002, 114681003, 114681004, 114706597.
* 3,4-Dihydroxymandelaldehyde <=> 3,4-Dihydroxymandelate. 3,4-Dihydroxymandelaldehyde + NADP+ + H2O <=> 3,4-Dihydroxymandelate + NADPH + H+ (R04883, EC 1.2.1.5). Catalysed by aldehyde dehydrogenase (NAD(P)+): Aldh3a1, Aldh3b1, 114695284, 114695306.
* L-Noradrenaline <=> L-Normetanephrine. S-Adenosyl-L-methionine + L-Noradrenaline <=> S-Adenosyl-L-homocysteine + L-Normetanephrine (R02534, EC 2.1.1.6). Catalysed by catechol O-methyltransferase: 114681002, 114681003, 114681004, 114706597.
* L-Normetanephrine <=> 3-Methoxy-4-hydroxyphenylglycolaldehyde. L-Normetanephrine + H2O + Oxygen <=> 3-Methoxy-4-hydroxyphenylglycolaldehyde + Ammonia + Hydrogen peroxide (R04893, EC 1.4.3.4). Catalysed by monoamine oxidase: Maob, 114697631.
* L-Glutamate 5-semialdehyde <=> L-Glutamate. L-Glutamate 5-semialdehyde + NAD+ + H2O <=> L-Glutamate + NADH + H+ (R00245, EC 1.2.1.88). Catalysed by 1-pyrroline-5-carboxylate dehydrogenase: Aldh4a1.
* 3'-Phosphoadenylyl sulfate <=> Adenylyl sulfate. 3'-Phosphoadenylyl sulfate + H2O <=> Adenylyl sulfate + Orthophosphate (R00508, EC 3.1.3.7). Catalysed by 3'(2'), 5'-bisphosphate nucleotidase: Bpnt1 (114681999); Golgi-resident PAP phosphatase: Bpnt2 (114710212).
* D-Galactose <=> Galactitol. D-Galactose + NADH + H+ <=> Galactitol + NAD+ (R01093, EC 1.1.1.21). Catalysed by aldehyde reductase: 114691033, 114691034, 114691036, 114691037, 114691039.
* D-Galactose <=> Galactitol. D-Galactose + NADPH + H+ <=> Galactitol + NADP+ (R01095, EC 1.1.1.21). Catalysed by aldehyde reductase: 114691033, 114691034, 114691036, 114691037, 114691039.
* UDP-alpha-D-galactose <=> Lactose. UDP-alpha-D-galactose + D-Glucose <=> UDP + Lactose (R00503, EC 2.4.1.22). Catalysed by alpha-lactalbumin: Lalba (114708525); beta-1,4-galactosyltransferase 1: B4galt1; beta-1,4-galactosyltransferase 2: B4galt2.
* Lactose <=> alpha-D-Glucose + D-Galactose. Lactose + H2O <=> alpha-D-Glucose + D-Galactose (R01678, EC 3.2.1.108, 3.2.1.23). Catalysed by lactase-phlorizin hydrolase: Lct (114696961); beta-galactosidase: Glb1.
* Raffinose <=> Sucrose. Raffinose + H2O <=> D-Galactose + Sucrose (R01103, EC 3.2.1.22). Catalysed by alpha-galactosidase: Gla (114697017).
* Melibiose <=> D-Glucose. Melibiose + H2O <=> D-Galactose + D-Glucose (R01101, EC 3.2.1.22). Catalysed by alpha-galactosidase: Gla.
* D-Gal alpha 1->6D-Gal alpha 1->6D-Glucose <=> D-Galactose. D-Gal alpha 1->6D-Gal alpha 1->6D-Glucose + H2O <=> D-Galactose + Melibiose (R05549, EC 3.2.1.22). Catalysed by alpha-galactosidase: Gla.
* Raffinose <=> Stachyose. Stachyose + H2O <=> Raffinose + D-Galactose (R03634, EC 3.2.1.22). Catalysed by alpha-galactosidase: Gla.
* 1-Alkyl-2-acylglycerol <=> 1-Alkyl-2-acylglycerophosphoethanolamine. CDP-ethanolamine + 1-Alkyl-2-acylglycerol <=> CMP + 1-Alkyl-2-acylglycerophosphoethanolamine (R06364, EC 2.7.8.1). Catalysed by ethanolaminephosphotransferase: Selenoi; choline/ethanolamine phosphotransferase: Cept1.
* sn-Glycerol 3-phosphate <=> Glycerone phosphate. sn-Glycerol 3-phosphate + NAD+ <=> Glycerone phosphate + NADH + H+ (R00842, EC 1.1.1.8). Catalysed by glycerol-3-phosphate dehydrogenase (NAD+): Gpd1 (114696681), 114700129, Gpd1l (114709248).
* sn-Glycerol 3-phosphate <=> Glycerol. ATP + Glycerol <=> ADP + sn-Glycerol 3-phosphate (R00847, EC 2.7.1.30). Catalysed by glycerol kinase: Gk (114683597), 114694795, Gk2 (114695743).
* sn-Glycerol 3-phosphate <=> Glycerone phosphate. sn-Glycerol 3-phosphate + FAD <=> Glycerone phosphate + FADH2 (R00848, EC 1.1.5.3). Catalysed by glycerol-3-phosphate dehydrogenase: Gpd2 (114696298).
* Acylglycerone phosphate <=> O-Alkylglycerone phosphate. Acylglycerone phosphate + Long-chain alcohol <=> O-Alkylglycerone phosphate + Long-chain acid anion (R04311, EC 2.5.1.26). Catalysed by alkyldihydroxyacetonephosphate synthase: Agps (114700816).
* 1-Alkyl-2-acetyl-sn-glycerol <=> 2-Acetyl-1-alkyl-sn-glycero-3-phosphocholine. CDP-choline + 1-Alkyl-2-acetyl-sn-glycerol <=> CMP + 2-Acetyl-1-alkyl-sn-glycero-3-phosphocholine (R04321, EC 2.7.8.2). Catalysed by diacylglycerol cholinephosphotransferase: Chpt1, 114709226; choline/ethanolamine phosphotransferase: Cept1.
